Glycine, serine and threonine metabolism in Arabidopsis thaliana
Subsystem of Model Exported from COBRA Toolbox (emilpaulitz/PCM), a genome-scale metabolic model of Arabidopsis thaliana. It holds 20 reactions and 73 genes.

1. ATP:L-aspartate 4-phosphotransferase, EC 2.7.2.4
   Adenosine 5-triphosphate + Aspartate -> Adenosine 5-diphosphate + Aspartyl-4-phosphate  (chloroplast)
   Genes: LOC107787859 or LOC107792492 or LOC107813003 or LOC107820047 or NW_015912332.1_prot_XP_016462395.1_55632 or NW_015923524.1_prot_XP_016472119.1_64387 or NW_015824090.1_prot_XP_016501736.1_15444 or NW_015824090.1_prot_XP_016501737.1_15443 or NW_015824090.1_prot_XP_016501738.1_15442 or NW_015824090.1_prot_XP_016501739.1_15441 or NW_015789010.1_prot_XP_016493718.1_788 or NW_015789010.1_prot_XP_016493780.1_789 or NW_015789010.1_prot_XP_016493840.1_790 or NW_015789010.1_prot_XP_016493907.1_791 or NW_015789010.1_prot_XP_016493953.1_792

2. L-Aspartate-4-semialdehyde:NADP+ oxidoreductase (phosphorylating), EC 1.2.1.11
   NADP+ + Orthophosphate + Aspartate 4-semialdehyde <-> NADPH + H+, proton + Aspartyl-4-phosphate  (chloroplast)
   Genes: LOC107820046

3. 3-Phospho-D-glycerate:NAD+ 2-oxidoreductase, EC 1.1.1.95
   NAD+ + 3-Phosphoglycerate <-> NADH + H+, proton + 3-Phosphohydroxypyruvate  (chloroplast)
   Genes: NW_015891116.1_prot_XP_016445835.1_40755 or NW_015915051.1_prot_XP_016464968.1_57959 or NW_015923395.1_prot_XP_016472005.1_64281 or LOC107785065 or LOC107787868 or LOC107794066 or LOC107832592 or NW_015946437.1_prot_XP_016488570.1_79190 or NW_015911749.1_prot_XP_016461776.1_55066 or NW_015787832.1_prot_XP_016515968.1_266

4. L-Homoserine:NAD+ oxidoreductase, EC 1.1.1.3
   NAD+ + Homoserine <-> NADH + H+, proton + Aspartate 4-semialdehyde  (chloroplast)
   Genes: LOC107787859 or LOC107792492 or NW_015912332.1_prot_XP_016462395.1_55632 or NW_015923524.1_prot_XP_016472119.1_64387

5. L-homoserine:NADP+ oxidoreductase, EC 1.1.1.3
   NADP+ + Homoserine <-> NADPH + H+, proton + Aspartate 4-semialdehyde  (chloroplast)
   Genes: LOC107787859 or LOC107792492 or NW_015912332.1_prot_XP_016462395.1_55632 or NW_015923524.1_prot_XP_016472119.1_64387

6. p-cumic alcohol:NAD+ oxidoreductase, EC 1.2.1.8
   H2O, water + NAD+ + Betaine aldehyde <-> NADH + 2 H+, proton + Betaine  (chloroplast)
   Genes: ALDH10A8
   Note: Imported from aragem model, gpr from Uniprot

7. choline,reduced-ferredoxin:oxygen oxidoreductase, EC 1.14.15.7
   O2, oxygen + 2 H+, proton + 2 Reduced ferredoxin + Choline -> 2 H2O, water + 2 Oxidized ferredoxin + Betaine aldehyde  (chloroplast)
   Genes: AT4G29890
   Note: Imported from aragem model, gpr from Uniprot

8. O-phospho-L-serine phosphohydrolase, EC 3.1.3.3
   H2O, water + O-Phosphoserine -> Orthophosphate + Serine  (chloroplast)
   Genes: LOC107780735 or LOC107791189 or LOC107802392

9. L-serine hydro-lyase [adding 1-C-(indol-3-yl)glycerol 3-phosphate; L-tryptophan and glyceraldehyde-3-phosphate-forming], EC 4.2.1.20
   Serine + Indoleglycerol phosphate -> H2O, water + L-Tryptophan + 2 H+, proton + Glyceraldehyde 3-phosphate  (chloroplast)
   Genes: (NW_015950841.1_prot_XP_016491123.1_81473 or NW_015947074.1_prot_XP_016488945.1_79522) and (NW_015808276.1_prot_XP_016495248.1_9581 or NW_015835615.1_prot_XP_016505994.1_19267)

10. O-phospho-L-homoserine phosphate-lyase (adding water;L-threonine-forming), EC 4.2.3.1
   H2O, water + O-Phosphohomoserine -> Orthophosphate + L-Threonine  (chloroplast)
   Genes: LOC107767400 or LOC107771544 or LOC107785910 or LOC107798068 or LOC107803812 or LOC107818452 or NW_015887488.1_prot_XP_016441886.1_37206 or NW_015887488.1_prot_XP_016441887.1_37207 or NW_015887488.1_prot_XP_016441888.1_37208 or NW_015887488.1_prot_XP_016441889.1_37209 or NW_015887488.1_prot_XP_016441890.1_37210 or NW_015887488.1_prot_XP_016441891.1_37205 or NW_015912724.1_prot_XP_016462810.1_55995 or NW_015938063.1_prot_XP_016483084.1_74236 or NW_015938063.1_prot_XP_016483085.1_74237 or NW_015938063.1_prot_XP_016483086.1_74238 or NW_015938063.1_prot_XP_016483087.1_74239 or NW_015938063.1_prot_XP_016483088.1_74240 or NW_015819123.1_prot_XP_016499965.1_13836

11. L-threonine ammonia-lyase (2-oxobutanoate-forming), EC 4.3.1.19
   L-Threonine -> Ammonia + 2-Oxobutanoate  (chloroplast)
   Genes: LOC107779958 or LOC107804602 or LOC107818180

12. L-threonine acetaldehyde-lyase (glycine-forming), EC 4.1.2.48, 4.1.2.5
   L-Threonine <-> Glycine + Acetaldehyde  (chloroplast)
   Genes: Potri.013G046400 or Potri.019G018500
   Note: Evidence and GPR from Uniprot or BRENDA

13. p-cumic alcohol:NADP+ oxidoreductase, EC 1.2.1.8
   H2O, water + NADP+ + Betaine aldehyde -> NADPH + 2 H+, proton + Betaine  (chloroplast)
   Genes: ALDH10A8
   Note: Imported from aragem model, gpr from Uniprot

14. L-serine:pyruvate aminotransferase, EC 2.6.1.51
   Pyruvate + Serine + H+, proton <-> L-Alanine + Hydroxypyruvate  (chloroplast)
   Genes: Potri.001G253300 or Potri.009G047700
   Note: Evidence and GPR from Uniprot or BRENDA

15. D-glycerate:NAD+ 2-oxidoreductase, EC 1.1.1.26, 1.1.1.29, 1.1.1.81
   NADH + Hydroxypyruvate -> NAD+ + Glycerate  (chloroplast)
   Note: Imported from aragem model, gpr from Uniprot

16. D-glycerate:NADP+ 2-oxidoreductase, EC 1.1.1.79, 1.1.1.81
   NADPH + Hydroxypyruvate -> NADP+ + Glycerate  (chloroplast)
   Genes: GLYR2
   Note: Imported from aragem model, gpr from Uniprot

17. L-serine hydro-lyase (adding homocysteine; L-cystathionine-forming), EC 4.2.1.22
   Serine + Homocysteine <-> H2O, water + Cystathionine  (chloroplast)
   Genes: GRMZM2G082185_T01.CDS or GRMZM2G155323_T01.CDS or GRMZM2G155323_T02.CDS or GRMZM2G569855_T01.CDS or GRMZM2G569855_T02.CDS
   Note: Evidence and GPR from Uniprot or BRENDA

18. 3-Phosphoserine:2-oxoglutarate aminotransferase, EC 2.6.1.52
   alpha-Ketoglutarate, 2-Oxoglutarate + O-Phosphoserine <-> Glutamate + 3-Phosphohydroxypyruvate  (chloroplast)
   Genes: LOC107777146 or LOC107804364

19. H-Ser kinase, EC 2.7.1.39
   Adenosine 5-triphosphate + Homoserine -> Adenosine 5-diphosphate + H+, proton + O-Phosphohomoserine  (chloroplast)
   Genes: LOC107773282 or LOC107789588 or LOC107807485 or LOC107811011

20. choline dehydrogenase, EC 1.1.1.1
   NAD+ + Choline -> NADH + H+, proton + Betaine aldehyde  (chloroplast)
   Note: Imported from aragem model, gpr from Uniprot